A KEGG organism pathway
Organism: Pyricularia oryzae (Eukaryotes > Fungi > Ascomycetes > Sordariomycetes) (part 8 of 10)
Derived from the reference map by orthology, which does not show that the pathway is active here.

Further reactions
  1-Phosphatidyl-1D-myo-inositol 4-phosphate <=> 1-Phosphatidyl-D-myo-inositol 4,5-bisphosphate. 1-Phosphatidyl-D-myo-inositol 4,5-bisphosphate + H2O <=> 1-Phosphatidyl-1D-myo-inositol 4-phosphate + Orthophosphate (R04404, EC 3.1.3.36). Catalysed by inositol polyphosphate 5-phosphatase INPP5B/F: MGG_16389; synaptojanin: MGG_04549.
  (GlcN)1 (Ino(acyl)-P)1 (Man)3 (EtN)1 (P)1 <=> (GlcN)1 (Ino(acyl)-P)1 (Man)4 (EtN)1 (P)1. Dolichyl phosphate D-mannose + G00149 <=> Dolichyl phosphate + G00140 (R07129, EC 2.4.1.-). Catalysed by GPI mannosyltransferase 4: MGG_04979.
  (GlcN)1 (Ino(acyl)-P)1 (Man)4 (EtN)1 (P)1 <=> (GlcN)1 (Ino(acyl)-P)1 (Man)4 (EtN)2 (P)2. Phosphatidylethanolamine + G00140 <=> 1,2-Diacyl-sn-glycerol + G00141 (R05923, EC 2.7.-.-). Catalysed by GPI ethanolamine phosphate transferase 2/3 subunit F: MGG_06017; GPI ethanolamine phosphate transferase 3 subunit O: MGG_04987.
  (GlcN)1 (Ino(acyl)-P)1 (Man)4 (EtN)2 (P)2 <=> (GlcN)1 (Ino(acyl)-P)1 (Man)4 (EtN)3 (P)3. Phosphatidylethanolamine + G00141 <=> 1,2-Diacyl-sn-glycerol + G00151 (R05924, EC 2.7.-.-). Catalysed by GPI ethanolamine phosphate transferase 2/3 subunit F: MGG_06017; ethanolamine phosphate transferase 2 subunit G: MGG_08839.
  Menaquinone <=> Menaquinol. Menaquinone + H+ + NADH <=> Menaquinol + NAD+ (R02964, EC 1.6.5.2). Catalysed by NAD(P)H dehydrogenase (quinone): MGG_01569.
  4-Hydroxybenzoate <=> Benzoate. Benzoate + [Reduced NADPH---hemoprotein reductase] + Oxygen <=> 4-Hydroxybenzoate + [Oxidized NADPH---hemoprotein reductase] + H2O (R01295, EC 1.14.14.92). Catalysed by benzoate 4-monooxygenase: MGG_13928.
  2-Polyprenyl-6-methoxyphenol <=> 2-Polyprenyl-6-methoxy-1,4-benzoquinone. 2-Polyprenyl-6-methoxyphenol + Oxygen <=> 2-Polyprenyl-6-methoxy-1,4-benzoquinone + H2O (R08773, EC 1.14.13.-). Catalysed by 4-hydroxy-3-polyprenylbenzoate 5-hydroxylase / 2-methoxy-6-polyprenylphenol 4-hydroxylase: MGG_11732.
  2-Polyprenyl-6-methoxy-1,4-benzoquinone <=> 2-Polyprenyl-3-methyl-6-methoxy-1,4-benzoquinone. 2-Polyprenyl-6-methoxy-1,4-benzoquinone + S-Adenosyl-L-methionine <=> 2-Polyprenyl-3-methyl-6-methoxy-1,4-benzoquinone + S-Adenosyl-L-homocysteine (R08774). Catalysed by 2-methoxy-6-polyprenyl-1,4-benzoquinol methylase: MGG_17743.
  2-Polyprenyl-3-methyl-6-methoxy-1,4-benzoquinone <=> 2-Polyprenyl-3-methyl-5-hydroxy-6-methoxy-1,4-benzoquinone. 2-Polyprenyl-3-methyl-6-methoxy-1,4-benzoquinone + Reduced acceptor + Oxygen <=> 2-Polyprenyl-3-methyl-5-hydroxy-6-methoxy-1,4-benzoquinone + Acceptor + H2O (R08775, EC 1.14.13.-). Catalysed by 3-demethoxyubiquinol 3-hydroxylase: MGG_00959.
  L-Homocysteine <=> L-Methionine. S-Methyl-L-methionine + L-Homocysteine <=> 2 L-Methionine (R11063, EC 2.1.1.10). Catalysed by homocysteine S-methyltransferase: MGG_04215.
  Sucrose <=> D-Glucose + D-Fructose. Sucrose + H2O <=> D-Fructose + D-Glucose (R00801, EC 3.2.1.10, 3.2.1.20, 3.2.1.26). Catalysed by oligo-1,6-glucosidase: MGG_07547; alpha-glucosidase: MGG_10662; beta-fructofuranosidase: MGG_02507, MGG_05785, MGG_10748.
  alpha,alpha-Trehalose <=> D-Glucose. alpha,alpha-Trehalose + H2O <=> 2 D-Glucose (R00010, EC 3.2.1.28). Catalysed by alpha,alpha-trehalase: MGG_01261, MGG_09471.
  UDP-glucose <=> alpha,alpha'-Trehalose 6-phosphate. UDP-glucose + alpha-D-Glucose 6-phosphate <=> UDP + alpha,alpha'-Trehalose 6-phosphate (R02737, EC 2.4.1.15). Catalysed by trehalose 6-phosphate synthase: MGG_03860; trehalose 6-phosphate synthase/phosphatase: MGG_03441.
  alpha,alpha'-Trehalose 6-phosphate <=> alpha,alpha-Trehalose. alpha,alpha'-Trehalose 6-phosphate + H2O <=> alpha,alpha-Trehalose + Orthophosphate (R02778, EC 3.1.3.12). Catalysed by trehalose 6-phosphate synthase/phosphatase: MGG_03441.
  Cellulose <=> Cellobiose. Cellulose + H2O <=> Cellulose + Cellobiose (R02886, EC 3.2.1.91). Catalysed by cellulose 1,4-beta-cellobiosidase: MGG_06834, MGG_07809, MGG_10712; cellulose 1,4-beta-cellobiosidase: MGG_04499, MGG_05520, MGG_07908.
  Cellobiose <=> D-Glucose. Cellobiose + H2O <=> 2 D-Glucose (R00306, EC 3.2.1.21). Catalysed by beta-glucosidase: MGG_10189; beta-glucosidase: MGG_01396, MGG_01885, MGG_01912, MGG_03508, MGG_05599, MGG_07634, MGG_08123, MGG_08583, MGG_09160, MGG_09272, MGG_09353, MGG_10038, MGG_11210, MGG_14903, MGG_18137.
  Cellulose <=> Cellodextrin. Cellulose + H2O <=> Cellulose + Cellodextrin (R11307, EC 3.2.1.4). Catalysed by endoglucanase: MGG_00319, MGG_00530, MGG_05381, MGG_06402, MGG_10083; cellulase: MGG_02532, MGG_14954.
  Cellodextrin <=> Cellobiose. Cellodextrin + (n-2) H2O <=> (n-2) D-Glucose + Cellobiose (R02887, EC 3.2.1.21). Catalysed by beta-glucosidase: MGG_10189; beta-glucosidase: MGG_01396, MGG_01885, MGG_01912, MGG_03508, MGG_05599, MGG_07634, MGG_08123, MGG_08583, MGG_09160, MGG_09272, MGG_09353, MGG_10038, MGG_11210, MGG_14903, MGG_18137.
  Cellodextrin <=> Cellobiose (R11308, EC 3.2.1.4, 3.2.1.91). Catalysed by endoglucanase: MGG_00319, MGG_00530, MGG_05381, MGG_06402, MGG_10083; cellulose 1,4-beta-cellobiosidase: MGG_06834, MGG_07809, MGG_10712; cellulase: MGG_02532, MGG_14954; cellulose 1,4-beta-cellobiosidase: MGG_04499, MGG_05520, MGG_07908.
  UDP-glucose <=> 1,3-beta-D-Glucan. UDP-glucose + 1,3-beta-D-Glucan <=> UDP + 1,3-beta-D-Glucan (R03118, EC 2.4.1.34). Catalysed by 1,3-beta-glucan synthase: MGG_00865.
  1,3-beta-D-Glucan <=> D-Glucose. 1,3-beta-D-Glucan + H2O <=> D-Glucose + 1,3-beta-D-Glucan (R00308, EC 3.2.1.39, 3.2.1.58). Catalysed by glucan endo-1,3-beta-D-glucosidase: MGG_04689, MGG_06023, MGG_09619, MGG_10400; glucan 1,3-beta-glucosidase: MGG_00659, MGG_06512, MGG_14087, MGG_17486.
  beta-D-Glucoside <=> D-Glucose. beta-D-Glucoside + H2O <=> D-Glucose + ROH (R03527, EC 3.2.1.21). Catalysed by beta-glucosidase: MGG_10189; beta-glucosidase: MGG_01396, MGG_01885, MGG_01912, MGG_03508, MGG_05599, MGG_07634, MGG_08123, MGG_08583, MGG_09160, MGG_09272, MGG_09353, MGG_10038, MGG_11210, MGG_14903, MGG_18137.
  D-Glucuronolactone <=> D-Glucarate. D-Glucuronolactone + NAD+ + 2 H2O <=> D-Glucarate + NADH + H+ (R02957, EC 1.2.1.3). Catalysed by aldehyde dehydrogenase (NAD+): MGG_00719, MGG_03900, MGG_05008, MGG_06551, MGG_07890.
  L-Xylulose <=> L-Arabitol. L-Arabitol + NAD+ <=> L-Xylulose + NADH + H+ (R01903, EC 1.1.1.12). Catalysed by L-arabinitol 4-dehydrogenase: MGG_01231, MGG_09857.
  L-Arabitol <=> L-Arabinose. L-Arabitol + NAD+ <=> L-Arabinose + NADH + H+ (R01758, EC 1.1.1.-). Catalysed by L-arabinose reductase: MGG_07938.
  O-Succinyl-L-homoserine <=> 2-Oxobutanoate. O-Succinyl-L-homoserine + H2O <=> 2-Oxobutanoate + Succinate + Ammonia (R00999, EC 2.5.1.48). Catalysed by cystathionine gamma-synthase: MGG_03583, MGG_09292.
  O-Succinyl-L-homoserine <=> L-Homocysteine. O-Succinyl-L-homoserine + Hydrogen sulfide <=> L-Homocysteine + Succinate (R01288, EC 2.5.1.48). Catalysed by cystathionine gamma-synthase: MGG_03583, MGG_09292.
  Indole-3-acetaldehyde <=> Indole-3-acetate. Indole-3-acetaldehyde + NAD+ + H2O <=> Indole-3-acetate + NADH + H+ (R02678, EC 1.2.1.3). Catalysed by aldehyde dehydrogenase (NAD+): MGG_00719, MGG_03900, MGG_05008, MGG_06551, MGG_07890.
  (Indol-3-yl)acetamide <=> Indole-3-acetate. (Indol-3-yl)acetamide + H2O <=> Indole-3-acetate + Ammonia (R03096, EC 3.5.1.4). Catalysed by amidase: MGG_01918, MGG_02188, MGG_03462, MGG_03492, MGG_04756, MGG_05827, MGG_17286.
  3-Indoleacetonitrile <=> Indole-3-acetate. 3-Indoleacetonitrile + 2 H2O <=> Indole-3-acetate + Ammonia (R03093, EC 3.5.5.1). Catalysed by nitrilase: MGG_03280.
  L-Tryptophan <=> Indolepyruvate. L-Tryptophan + 2-Oxoglutarate <=> Indolepyruvate + L-Glutamate (R00684, EC 2.6.1.27). Catalysed by tryptophan aminotransferase: MGG_14221.
  L-Formylkynurenine <=> Formylanthranilate. L-Formylkynurenine + H2O <=> Formylanthranilate + L-Alanine (R03936, EC 3.7.1.3). Catalysed by kynureninase: MGG_10969.
  Formylanthranilate <=> Anthranilate. Formylanthranilate + H2O <=> Formate + Anthranilate (R00988, EC 3.5.1.9). Catalysed by kynurenine formamidase: MGG_15074.
  Anthranilate <=> L-Kynurenine. L-Kynurenine + H2O <=> Anthranilate + L-Alanine (R00987, EC 3.7.1.3). Catalysed by kynureninase: MGG_10969.
  L-Kynurenine <=> 4-(2-Aminophenyl)-2,4-dioxobutanoate. L-Kynurenine + 2-Oxoglutarate <=> 4-(2-Aminophenyl)-2,4-dioxobutanoate + L-Glutamate (R01956, EC 2.6.1.7). Catalysed by kynurenine aminotransferase: MGG_03264.
  3-Hydroxyanthranilate <=> Cinnavalininate. 2 3-Hydroxyanthranilate + 4 Oxygen <=> Cinnavalininate + 2 Superoxide + 2 Hydrogen peroxide + 2 H+ (R02670, EC 1.11.1.21, 1.11.1.6). Catalysed by catalase: MGG_06442, MGG_10061; catalase-peroxidase: MGG_04337, MGG_09834.
  Nicotinate D-ribonucleotide <=> Nicotinate. Nicotinate D-ribonucleotide + Diphosphate + ADP + Orthophosphate <=> Nicotinate + 5-Phospho-alpha-D-ribose 1-diphosphate + ATP + H2O + H+ (R01724, EC 6.3.4.21). Catalysed by nicotinate phosphoribosyltransferase: MGG_13497.
  Nicotinate D-ribonucleotide <=> Deamino-NAD+. Deamino-NAD+ + H2O <=> AMP + Nicotinate D-ribonucleotide (R03004, EC 3.6.1.22). Catalysed by NAD+ diphosphatase: MGG_04697.
  Nicotinate D-ribonucleotide <=> Nicotinate D-ribonucleoside. Nicotinate D-ribonucleotide + H2O <=> Nicotinate D-ribonucleoside + Orthophosphate (R03346, EC 3.1.3.-). Catalysed by IMP and pyridine-specific 5'-nucleotidase: MGG_02955; pyrimidine and pyridine-specific 5'-nucleotidase: MGG_01783.
  Nicotinate D-ribonucleoside <=> Nicotinate. Nicotinate D-ribonucleoside + H2O <=> Nicotinate + D-Ribose (R10046, EC 3.2.2.3). Catalysed by uridine nucleosidase: MGG_05660.
  Nicotinate D-ribonucleotide <=> Nicotinate D-ribonucleoside. Nicotinate D-ribonucleotide + ADP <=> Nicotinate D-ribonucleoside + ATP (R03347, EC 2.7.1.173). Catalysed by nicotinamide/nicotinate riboside kinase: MGG_01098.
  NAD+ <=> NADP+. ATP + NAD+ <=> ADP + NADP+ (R00104, EC 2.7.1.23). Catalysed by NAD+ kinase: MGG_08159, MGG_16299.
  NAD+ <=> Nicotinamide. NAD+ + Histone N6-acetyl-L-lysine + H2O <=> Nicotinamide + Histone-L-lysine + O-Acetyl-ADP-ribose + H+ (R10633, EC 2.3.1.286). Catalysed by NAD-dependent protein deacetylase SIR2: MGG_02488, MGG_04588, MGG_17827; NAD-dependent protein deacetylase/lipoamidase sirtuin 4: MGG_06246; NAD-dependent protein deacetylase sirtuin 5: MGG_06770, MGG_15048.
  NAD+ <=> Nicotinamide. NAD+ + Protein N6-acetyl-L-lysine + H2O <=> Nicotinamide + Protein lysine + O-Acetyl-ADP-ribose + H+ (R10634, EC 2.3.1.286). Catalysed by NAD-dependent protein deacetylase SIR2: MGG_02488, MGG_04588, MGG_17827; NAD-dependent protein deacetylase/lipoamidase sirtuin 4: MGG_06246; NAD-dependent protein deacetylase sirtuin 5: MGG_06770, MGG_15048.
  NAD+ <=> NADP+. NADPH + NAD+ + H+ <=> NADP+ + NADH + H+ (R13176, EC 7.1.1.1). Catalysed by proton-translocating NAD(P)+ transhydrogenase: MGG_07539.
  dGDP <=> dGTP. dGTP + Pyruvate <=> dGDP + Phosphoenolpyruvate (R01858, EC 2.7.1.40). Catalysed by pyruvate kinase: MGG_08063.
  dGDP <=> dGMP. ATP + dGMP <=> ADP + dGDP (R02090, EC 2.7.4.8). Catalysed by guanylate kinase: MGG_06764.
  dCDP <=> dCMP. ATP + dCMP <=> ADP + dCDP (R01665, EC 2.7.4.14). Catalysed by UMP-CMP kinase: MGG_01594.
  Links Enzyme N6-(lipoyl)lysine + 4-Methyl-2-oxopentanoate and [Dihydrolipoyllysine-residue (2-methylpropanoyl)transferase] S-(3-methylbutanoyl)dihydrolipoyllysine. 4-Methyl-2-oxopentanoate + Enzyme N6-(lipoyl)lysine <=> [Dihydrolipoyllysine-residue (2-methylpropanoyl)transferase] S-(3-methylbutanoyl)dihydrolipoyllysine + CO2 (R01702, EC 1.2.4.4). Catalysed by 2-oxoisovalerate dehydrogenase E1 component subunit alpha: MGG_03840; 2-oxoisovalerate dehydrogenase E1 component subunit beta: MGG_06511.
  1,4-beta-D-Mannan <=> D-Mannose. 1,4-beta-D-Mannan + (n-1) H2O <=> n D-Mannose (R01332, EC 3.2.1.78). Catalysed by mannan endo-1,4-beta-mannosidase: MGG_05844, MGG_11999.
  Formate <=> CO2. Formate + NAD+ <=> H+ + CO2 + NADH (R00519, EC 1.17.1.9). Catalysed by formate dehydrogenase: MGG_04034.
  Oxalate <=> Oxalyl-CoA. ATP + Oxalate + CoA <=> AMP + Diphosphate + Oxalyl-CoA (R01558, EC 6.2.1.8). Catalysed by oxalate---CoA ligase: MGG_06199.
  4-Guanidinobutanamide <=> 4-Guanidinobutanoate. 4-Guanidinobutanamide + H2O <=> 4-Guanidinobutanoate + Ammonia (R03180, EC 3.5.1.4). Catalysed by amidase: MGG_01918, MGG_02188, MGG_03462, MGG_03492, MGG_04756, MGG_05827, MGG_17286.
  D-Arginine <=> 5-Guanidino-2-oxopentanoate. D-Arginine + H2O + Oxygen <=> 5-Guanidino-2-oxopentanoate + Ammonia + Hydrogen peroxide (R02923, EC 1.4.3.3). Catalysed by D-amino-acid oxidase: MGG_08011, MGG_15667.
  Pyridoxal phosphate <=> Pyridoxamine phosphate. Pyridoxamine phosphate + H2O + Oxygen <=> Pyridoxal phosphate + Ammonia + Hydrogen peroxide (R00277, EC 1.4.3.5). Catalysed by pyridoxamine 5'-phosphate oxidase: MGG_01535, MGG_16755.
  Pyridoxamine phosphate <=> Pyridoxamine. ATP + Pyridoxamine <=> ADP + Pyridoxamine phosphate (R02493, EC 2.7.1.35). Catalysed by pyridoxine kinase: MGG_00517.
  D-Gluconic acid <=> D-Glucono-1,5-lactone. D-Glucono-1,5-lactone + H2O <=> D-Gluconic acid (R01519, EC 3.1.1.17). Catalysed by gluconolactonase: MGG_05984, MGG_09681.
  D-Gluconic acid <=> 6-Phospho-D-gluconate. ATP + D-Gluconic acid <=> ADP + 6-Phospho-D-gluconate (R01737, EC 2.7.1.12). Catalysed by gluconokinase: MGG_04446.
  2-Dehydro-3-deoxy-D-gluconate <=> (4S)-4,6-Dihydroxy-2,5-dioxohexanoate. 2-Dehydro-3-deoxy-D-gluconate + NAD+ <=> (4S)-4,6-Dihydroxy-2,5-dioxohexanoate + NADH + H+ (R01542, EC 1.1.1.127). Catalysed by 2-dehydro-3-deoxy-D-gluconate 5-dehydrogenase: MGG_02914, MGG_16970.
  O-Phospho-L-serine <=> L-Cysteine. O-Phospho-L-serine + Hydrogen sulfide <=> L-Cysteine + Orthophosphate (R07274, EC 2.5.1.47). Catalysed by cysteine synthase: MGG_06466, MGG_13510.
  Thiamine <=> 5-(2-Hydroxyethyl)-4-methylthiazole + 4-Amino-5-hydroxymethyl-2-methylpyrimidine. Thiamine + H2O <=> 4-Amino-5-hydroxymethyl-2-methylpyrimidine + 5-(2-Hydroxyethyl)-4-methylthiazole + H+ (R02133, EC 3.5.99.2). Catalysed by hydroxymethylpyrimidine/phosphomethylpyrimidine kinase / thiaminase: MGG_16900.
  4-Amino-5-aminomethyl-2-methylpyrimidine <=> 4-Amino-5-hydroxymethyl-2-methylpyrimidine. 4-Amino-5-aminomethyl-2-methylpyrimidine + H2O <=> 4-Amino-5-hydroxymethyl-2-methylpyrimidine + Ammonia (R09993, EC 3.5.99.2, 3.5.99.-). Catalysed by hydroxymethylpyrimidine/phosphomethylpyrimidine kinase / thiaminase: MGG_16900; thiamine phosphate phosphatase / amino-HMP aminohydrolase: MGG_04762.
  Tryptamine <=> Indole-3-acetaldehyde. Tryptamine + H2O + Oxygen <=> Indole-3-acetaldehyde + Ammonia + Hydrogen peroxide (R02173, EC 1.4.3.4). Catalysed by monoamine oxidase: MGG_14815, MGG_16538.
  Androstenedione <=> 5alpha-Androstane-3,17-dione. 5alpha-Androstane-3,17-dione + NADP+ <=> Androstenedione + NADPH + H+ (R10242, EC 1.3.1.22). Catalysed by 3-oxo-5-alpha-steroid 4-dehydrogenase 1: MGG_03905; 3-oxo-5-alpha-steroid 4-dehydrogenase 3 / polyprenol reductase: MGG_13163.
  Estrone <=> Estradiol-17beta. Estradiol-17beta + NAD+ <=> Estrone + NADH + H+ (R02352, EC 1.1.1.62). Catalysed by 17beta-estradiol 17-dehydrogenase / very-long-chain 3-oxoacyl-CoA reductase: MGG_05096, MGG_14635.
  Estriol <=> 16alpha-Hydroxyestrone. Estriol + NAD+ <=> 16alpha-Hydroxyestrone + NADH + H+ (R04681, EC 1.1.1.62). Catalysed by 17beta-estradiol 17-dehydrogenase / very-long-chain 3-oxoacyl-CoA reductase: MGG_05096, MGG_14635.
  Estriol <=> 16alpha-Hydroxyestrone. Estriol + NADP+ <=> 16alpha-Hydroxyestrone + NADPH + H+ (R04682, EC 1.1.1.62). Catalysed by 17beta-estradiol 17-dehydrogenase / very-long-chain 3-oxoacyl-CoA reductase: MGG_05096, MGG_14635.
  Estrone <=> Estradiol-17beta. Estradiol-17beta + NADP+ <=> Estrone + NADPH + H+ (R02353, EC 1.1.1.62). Catalysed by 17beta-estradiol 17-dehydrogenase / very-long-chain 3-oxoacyl-CoA reductase: MGG_05096, MGG_14635.
  dTMP <=> dTDP. dTDP + H2O <=> dTMP + Orthophosphate (R02092, EC 3.6.1.5). Catalysed by Golgi apyrase: MGG_07077.
  dTDP <=> dTTP. dTTP + H2O <=> dTDP + Orthophosphate (R02095, EC 3.6.1.5). Catalysed by Golgi apyrase: MGG_07077.
  dTTP <=> dTMP. dTTP + H2O <=> dTMP + Diphosphate (R11323, EC 3.6.1.-). Catalysed by nucleoside triphosphate pyrophosphatase: MGG_15670.
  Thymidine <=> dTMP. dTMP + H2O <=> Thymidine + Orthophosphate (R01569, EC 3.1.3.89). Catalysed by 5'-deoxynucleotidase: MGG_08021.
  Biotin <=> Biotinyl-5'-AMP. ATP + Biotin <=> Diphosphate + Biotinyl-5'-AMP (R01074, EC 6.3.4.10, 6.3.4.11, 6.3.4.15, 6.3.4.9). Catalysed by biotin---protein ligase: MGG_00436.
  Biotinyl-5'-AMP <=> Holo-[carboxylase]. Biotinyl-5'-AMP + Apo-[carboxylase] <=> AMP + Holo-[carboxylase] (R05145, EC 6.3.4.10, 6.3.4.11, 6.3.4.15, 6.3.4.9). Catalysed by biotin---protein ligase: MGG_00436.
  (S)-Ureidoglycolate <=> Urea. (S)-Ureidoglycolate <=> Glyoxylate + Urea (R00776, EC 4.3.2.3). Catalysed by ureidoglycolate lyase: MGG_08108.
  Urea <=> HCO3-. Urea + 2 H2O <=> HCO3- + 2 Ammonia (R13420, EC 3.5.1.5). Catalysed by urease: MGG_01324.
  HCO3- <=> CO2. HCO3- + H+ <=> CO2 + H2O (R10092, EC 4.2.1.1). Catalysed by carbonic anhydrase: MGG_04611, MGG_06600, MGG_09234, MGG_18017.
  Starch <=> alpha-D-Glucose. Starch + H2O <=> D-Glucose + Starch (R01790, EC 3.2.1.3). Catalysed by glucoamylase: MGG_01096.
  Starch <=> Dextrin. Starch <=> Dextrin + Maltose (R02112, EC 3.2.1.1). Catalysed by alpha-amylase: MGG_03287, MGG_09164, MGG_09640, MGG_09642, MGG_10209, MGG_12595.
  Maltodextrin <=> Maltose. Maltodextrin + H2O <=> Maltose (R11262, EC 3.2.1.1). Catalysed by alpha-amylase: MGG_03287, MGG_09164, MGG_09640, MGG_09642, MGG_10209, MGG_12595.
  Maltose <=> D-Glucose. Maltose + H2O <=> 2 D-Glucose (R00028, EC 3.2.1.20). Catalysed by alpha-glucosidase: MGG_10662.
  4a-Hydroxytetrahydrobiopterin <=> Dihydrobiopterin. 4a-Hydroxytetrahydrobiopterin <=> Dihydrobiopterin + H2O (R04734, EC 4.2.1.96). Catalysed by 4a-hydroxytetrahydrobiopterin dehydratase: MGG_06132.
  Tetrahydrobiopterin <=> 7,8-Dihydrobiopterin. Tetrahydrobiopterin + NADP+ <=> 7,8-Dihydrobiopterin + NADPH + H+ (R11765, EC 1.5.1.3). Catalysed by dihydrofolate reductase: MGG_10204.
  Naringenin 7-O-beta-D-glucoside <=> Naringin. Naringin + H2O <=> Naringenin 7-O-beta-D-glucoside + beta-L-Rhamnose (R13064, EC 3.2.1.40). Catalysed by alpha-L-rhamnosidase: MGG_02192.
  Naringenin <=> Naringenin 7-O-beta-D-glucoside. Naringenin 7-O-beta-D-glucoside + H2O <=> Naringenin + beta-D-Glucose (R13081, EC 3.2.1.21). Catalysed by beta-glucosidase: MGG_01396, MGG_01885, MGG_01912, MGG_03508, MGG_05599, MGG_07634, MGG_08123, MGG_08583, MGG_09160, MGG_09272, MGG_09353, MGG_10038, MGG_11210, MGG_14903, MGG_18137.
  Tyramine <=> 4-Hydroxyphenylacetaldehyde. Tyramine + H2O + Oxygen <=> 4-Hydroxyphenylacetaldehyde + Ammonia + Hydrogen peroxide (R02382, EC 1.4.3.21, 1.4.3.4). Catalysed by monoamine oxidase: MGG_14815, MGG_16538; primary-amine oxidase: MGG_03332, MGG_05808, MGG_09602, MGG_10751, MGG_13291, MGG_15019.
  Very-long-chain acyl-CoA <=> Very-long-chain trans-2,3-dehydroacyl-CoA. Very-long-chain acyl-CoA + NADP+ <=> Very-long-chain trans-2,3-dehydroacyl-CoA + NADPH + H+ (R10828, EC 1.3.1.93). Catalysed by very-long-chain enoyl-CoA reductase: MGG_03250.
  1,3-Diaminopropane <=> 3-Aminopropanal. 1,3-Diaminopropane + Oxygen + H2O <=> 3-Aminopropanal + Ammonia + Hydrogen peroxide (R03139, EC 1.4.3.21). Catalysed by primary-amine oxidase: MGG_03332, MGG_05808, MGG_09602, MGG_10751, MGG_13291, MGG_15019.
  (S)-4-Hydroxymandelonitrile <=> Dhurrin. Dhurrin + H2O <=> (S)-4-Hydroxymandelonitrile + beta-D-Glucose (R10035, EC 3.2.1.21). Catalysed by beta-glucosidase: MGG_10189; beta-glucosidase: MGG_01396, MGG_01885, MGG_01912, MGG_03508, MGG_05599, MGG_07634, MGG_08123, MGG_08583, MGG_09160, MGG_09272, MGG_09353, MGG_10038, MGG_11210, MGG_14903, MGG_18137.
  Sphinganine <=> Sphinganine 1-phosphate. ATP + Sphinganine <=> ADP + Sphinganine 1-phosphate (R02976, EC 2.7.1.91). Catalysed by sphingosine kinase: MGG_05147.
  Sphinganine 1-phosphate <=> Ethanolamine phosphate. Sphinganine 1-phosphate <=> Ethanolamine phosphate + Hexadecanal (R02464, EC 4.1.2.27). Catalysed by sphinganine-1-phosphate aldolase: MGG_07162.
  Sphinganine <=> Dihydroceramide. Dihydroceramide + H2O <=> Fatty acid + Sphinganine (R06518, EC 3.5.1.23). Catalysed by dihydroceramidase: MGG_16424; neutral ceramidase: MGG_07051, MGG_11535.
  Dihydroceramide <=> Phytoceramide. Dihydroceramide + 2 Ferrocytochrome b5 + Oxygen + 2 H+ <=> Phytoceramide + 2 Ferricytochrome b5 + H2O (R06526, EC 1.14.18.5). Catalysed by sphinganine C4-monooxygenase: MGG_06250.
  Sphinganine <=> Sphinganine 1-phosphate. Sphinganine 1-phosphate + H2O <=> Sphinganine + Orthophosphate (R06520, EC 3.1.3.4, 3.1.3.-). Catalysed by dihydrosphingosine 1-phosphate phosphatase: MGG_09184.
  Sphinganine <=> Phytosphingosine. Sphinganine + 2 Ferrocytochrome b5 + Oxygen + 2 H+ <=> Phytosphingosine + 2 Ferricytochrome b5 + H2O (R06525, EC 1.14.18.5). Catalysed by sphinganine C4-monooxygenase: MGG_06250.
  Phytosphingosine <=> Phytoceramide. C26-CoA + Phytosphingosine <=> CoA + Phytoceramide (R06527, EC 2.3.1.297). Catalysed by very-long-chain ceramide synthase: MGG_03090, MGG_05189.
  Phytosphingosine <=> Phytoceramide. Phytoceramide + H2O <=> Fatty acid + Phytosphingosine (R06528, EC 3.5.1.23). Catalysed by neutral ceramidase: MGG_07051, MGG_11535.
  N-Acylsphingosine <=> Sphingomyelin. Sphingomyelin + H2O <=> N-Acylsphingosine + Choline phosphate (R02541, EC 3.1.4.12). Catalysed by sphingomyelin phosphodiesterase: MGG_10275; sphingomyelin phosphodiesterase 2: MGG_04474.
  S-(Hydroxymethyl)glutathione <=> S-Formylglutathione. S-(Hydroxymethyl)glutathione + NAD+ <=> S-Formylglutathione + NADH + H+ (R06983, EC 1.1.1.284). Catalysed by S-(hydroxymethyl)glutathione dehydrogenase / alcohol dehydrogenase: MGG_06011.
  S-Formylglutathione <=> Formate. S-Formylglutathione + H2O <=> Formate + Glutathione (R00527, EC 3.1.2.12). Catalysed by S-formylglutathione hydrolase: MGG_05317.
  Molybdoenzyme molybdenum cofactor <=> Thio-molybdenum cofactor. Molybdoenzyme molybdenum cofactor + L-Cysteine + Reduced acceptor + H+ <=> Thio-molybdenum cofactor + L-Alanine + H2O + Acceptor (R11583, EC 2.8.1.9). Catalysed by molybdenum cofactor sulfurtransferase: MGG_01613, MGG_05759.
  Dopamine <=> 3,4-Dihydroxyphenylacetaldehyde. Dopamine + H2O + Oxygen <=> 3,4-Dihydroxyphenylacetaldehyde + Ammonia + Hydrogen peroxide (R04300, EC 1.4.3.21, 1.4.3.4). Catalysed by monoamine oxidase: MGG_14815, MGG_16538; primary-amine oxidase: MGG_03332, MGG_05808, MGG_09602, MGG_10751, MGG_13291, MGG_15019.
  Dopamine <=> 3-Methoxytyramine. S-Adenosyl-L-methionine + Dopamine <=> S-Adenosyl-L-homocysteine + 3-Methoxytyramine (R04301, EC 2.1.1.6). Catalysed by catechol O-methyltransferase: MGG_00015.
  3-Methoxytyramine <=> 3-Methoxy-4-hydroxyphenylacetaldehyde. 3-Methoxytyramine + H2O + Oxygen <=> 3-Methoxy-4-hydroxyphenylacetaldehyde + Hydrogen peroxide + Ammonia (R04890, EC 1.4.3.4). Catalysed by monoamine oxidase: MGG_14815, MGG_16538.
  Homovanillate <=> 3,4-Dihydroxyphenylacetate. S-Adenosyl-L-methionine + 3,4-Dihydroxyphenylacetate <=> S-Adenosyl-L-homocysteine + Homovanillate (R03304, EC 2.1.1.6). Catalysed by catechol O-methyltransferase: MGG_00015.
  5-Oxoproline <=> L-Glutamate. ATP + 5-Oxoproline + 2 H2O <=> ADP + Orthophosphate + L-Glutamate (R00251, EC 3.5.2.9). Catalysed by 5-oxoprolinase (ATP-hydrolysing): MGG_00771.
  Propanoate <=> Propanoyl-CoA. ATP + Propanoate + CoA <=> AMP + Diphosphate + Propanoyl-CoA (R00925, EC 6.2.1.1, 6.2.1.17). Catalysed by acetyl-CoA synthetase: MGG_03201, MGG_04590; propionyl-CoA synthetase: MGG_00689.
  Propanoate <=> Propanoyl phosphate. ATP + Propanoate <=> ADP + Propanoyl phosphate (R01353, EC 2.7.2.1). Catalysed by acetate kinase: MGG_13157.
  D-Tagatose 6-phosphate <=> D-Tagatose 1,6-bisphosphate. D-Tagatose 6-phosphate + ATP <=> D-Tagatose 1,6-bisphosphate + ADP (R03236, EC 2.7.1.11). Catalysed by 6-phosphofructokinase 1: MGG_02653.
  D-Tagatose 6-phosphate <=> D-Tagatose 1,6-bisphosphate. CTP + D-Tagatose 6-phosphate <=> CDP + D-Tagatose 1,6-bisphosphate (R03237, EC 2.7.1.11). Catalysed by 6-phosphofructokinase 1: MGG_02653.
  D-Tagatose 6-phosphate <=> D-Tagatose 1,6-bisphosphate. UTP + D-Tagatose 6-phosphate <=> UDP + D-Tagatose 1,6-bisphosphate (R03238, EC 2.7.1.11). Catalysed by 6-phosphofructokinase 1: MGG_02653.
  D-Tagatose 6-phosphate <=> D-Tagatose 1,6-bisphosphate. ITP + D-Tagatose 6-phosphate <=> IDP + D-Tagatose 1,6-bisphosphate (R03239, EC 2.7.1.11). Catalysed by 6-phosphofructokinase 1: MGG_02653.
  myo-Inositol 4-phosphate <=> myo-Inositol. myo-Inositol 4-phosphate + H2O <=> myo-Inositol + Orthophosphate (R01186, EC 3.1.3.25). Catalysed by myo-inositol-1(or 4)-monophosphatase: MGG_06165, MGG_15250.
  D-myo-Inositol 1,4,5-trisphosphate <=> 1D-myo-Inositol 1,4,5,6-tetrakisphosphate. ATP + D-myo-Inositol 1,4,5-trisphosphate <=> ADP + 1D-myo-Inositol 1,4,5,6-tetrakisphosphate (R05800, EC 2.7.1.151). Catalysed by inositol-polyphosphate multikinase: MGG_14150.
  1D-myo-Inositol 1,4,5,6-tetrakisphosphate <=> 1D-myo-Inositol 1,3,4,5,6-pentakisphosphate. ATP + 1D-myo-Inositol 1,4,5,6-tetrakisphosphate <=> ADP + 1D-myo-Inositol 1,3,4,5,6-pentakisphosphate (R05801, EC 2.7.1.151). Catalysed by inositol-polyphosphate multikinase: MGG_14150.
  Glycerone <=> Glycerol. Glycerol + NADP+ <=> Glycerone + NADPH + H+ (R01039, EC 1.1.1.156). Catalysed by glycerol 2-dehydrogenase (NADP+): MGG_02921.
  4-Aminobutyraldehyde <=> 4-Aminobutanoate. 4-Aminobutyraldehyde + NADP+ + H2O <=> 4-Aminobutanoate + NADPH + H+ (R01986, EC 1.2.1.3). Catalysed by aldehyde dehydrogenase (NAD+): MGG_00719, MGG_03900, MGG_05008, MGG_06551, MGG_07890.
  4-Aminobutyraldehyde <=> 4-Aminobutanoate. 4-Aminobutyraldehyde + NAD+ + H2O <=> 4-Aminobutanoate + NADH + H+ (R02549, EC 1.2.1.3). Catalysed by aldehyde dehydrogenase (NAD+): MGG_00719, MGG_03900, MGG_05008, MGG_06551, MGG_07890.
  N-Methylputrescine <=> 1-Methylpyrrolinium. N-Methylputrescine + Oxygen + H+ <=> 1-Methylpyrrolinium + Hydrogen peroxide + Ammonia (R04027, EC 1.4.3.21). Catalysed by primary-amine oxidase: MGG_03332, MGG_05808, MGG_09602, MGG_10751, MGG_13291, MGG_15019.
  5-Hydroxy-L-tryptophan <=> 5-Hydroxyindolepyruvate. 5-Hydroxy-L-tryptophan + 2-Oxoglutarate <=> 5-Hydroxyindolepyruvate + L-Glutamate (R02700, EC 2.6.1.27). Catalysed by tryptophan aminotransferase: MGG_14221.
  5-Hydroxy-L-tryptophan <=> 5-Hydroxy-N-formylkynurenine. 5-Hydroxy-L-tryptophan + Oxygen <=> 5-Hydroxy-N-formylkynurenine (R02702, EC 1.13.11.52). Catalysed by indoleamine 2,3-dioxygenase: MGG_00755, MGG_13773, MGG_14348.
  5-Hydroxy-N-formylkynurenine <=> 5-Hydroxykynurenine. 5-Hydroxy-N-formylkynurenine + H2O <=> 5-Hydroxykynurenine + Formate (R04911, EC 3.5.1.9). Catalysed by kynurenine formamidase: MGG_15074.
  L-Noradrenaline <=> 3,4-Dihydroxymandelaldehyde. L-Noradrenaline + H2O + Oxygen <=> 3,4-Dihydroxymandelaldehyde + Ammonia + Hydrogen peroxide (R02532, EC 1.4.3.4). Catalysed by monoamine oxidase: MGG_14815, MGG_16538.
  3,4-Dihydroxymandelaldehyde <=> L-Adrenaline. L-Adrenaline + H2O + Oxygen <=> 3,4-Dihydroxymandelaldehyde + Methylamine + Hydrogen peroxide (R02919, EC 1.4.3.4). Catalysed by monoamine oxidase: MGG_14815, MGG_16538.
  L-Adrenaline <=> L-Metanephrine. S-Adenosyl-L-methionine + L-Adrenaline <=> S-Adenosyl-L-homocysteine + L-Metanephrine (R02920, EC 2.1.1.6). Catalysed by catechol O-methyltransferase: MGG_00015.
  L-Metanephrine <=> 3-Methoxy-4-hydroxyphenylglycolaldehyde. L-Metanephrine + H2O + Oxygen <=> 3-Methoxy-4-hydroxyphenylglycolaldehyde + Hydrogen peroxide + Methylamine (R04894, EC 1.4.3.4). Catalysed by monoamine oxidase: MGG_14815, MGG_16538.

This pathway is Metabolic pathways - Pyricularia oryzae.
KEGG pathway mgr01100
